One subsystem of Generic genome-scale metabolic model of Homo sapiens (WalhoutLab/eFPA), a genome-scale metabolic model of Homo sapiens: 96 reactions and 95 genes.

1. 3Alpha, 7Alpha, 12Alpha-Trihydroxy-5Beta-Cholest-24-Enoyl Coenzyme A Hydratase, EC 4.2.1.107
   3alpha,7alpha,12alpha-trihydroxy-5beta-cholest-24-enoyl-CoA + H2O -> (24R,25R)3alpha,7alpha,12alpha,24-tetrahydroxy-5beta-cholestanoyl-CoA  (mitochondria)
   Genes: ACAA1 and EHHADH and HSD17B4
   Evidence: PMID 10709654

2. 3-Hydroxyacyl Coenzyme A Dehydrogenase, EC 1.1.1.35, 1.1.1.211
   (24R,25R)3alpha,7alpha,12alpha,24-tetrahydroxy-5beta-cholestanoyl-CoA + NAD+ <-> 3alpha,7alpha,12alpha-trihydroxy-5beta-24-oxocholestanoyl-CoA + H+ + NADH  (mitochondria)
   Genes: HSD17B10 and HADHA and HADH
   Evidence: PMID 10709654

3. HMR_1920, EC 3.1.6.2
   cholesterol-sulfate + H2O -> cholesterol + H+ + sulfate  (cytosol)
   Genes: STS
   Evidence: PMID 1606923, 10049998

4. HMR_1924
   cholesterol + STAR -> cholesterol-STAR  (cytosol)
   Genes: STARD7 or STARD8 or STARD13 or STAR or STARD9 or STARD4 or STARD5 or STARD6 or STARD10
   Evidence: PMID 15897605

5. HMR_1932, EC 1.14.15.6
   cholesterol + 2 H+ + O2 + 2 reduced adrenal ferredoxin -> 20-hydroxycholesterol + H2O + 2 oxidized adrenal ferredoxin  (cytosol)
   Genes: CYP11A1

6. HMR_1933, EC 1.14.99.9
   20-hydroxycholesterol + H+ + NADPH + O2 -> 17alpha,20alpha-dihydroxycholesterol + H2O + NADP+  (cytosol)
   Genes: CYP17A1

7. HMR_1934, EC 1.14.15.6
   17alpha,20alpha-dihydroxycholesterol + 4 H+ + 2 O2 + 4 reduced adrenal ferredoxin -> 17alpha-hydroxypregnenolone + 3 H2O + isocaproic-aldehyde + 4 oxidized adrenal ferredoxin  (cytosol)
   Genes: CYP11A1

8. 17Alpha-Hydroxypregnenolone, Hydrogen-Donor:Oxygen Oxidoreductase (21-Hydroxylating), EC 1.14.99.10
   17alpha-hydroxypregnenolone + H+ + NADPH + O2 -> 17alpha,21-dihydroxypregnenolone + H2O + NADP+  (cytosol)
   Genes: CYP21A2

9. 3Beta-Hydroxy-Delta5-Steroid Dehydrogenase, EC 1.1.1.145, 5.3.3.1
   17alpha,21-dihydroxypregnenolone + NAD+ -> 11-deoxycortisol + H+ + NADH  (cytosol)
   Genes: HSD3B1 or HSD3B2

10. HMR_1950, EC 1.14.15.4
   17alpha,21-dihydroxypregnenolone + 2 H+ + O2 + 2 reduced ferredoxin -> 11beta,17alpha,21-trihydroxypregnenolone + H2O + 2 oxidized ferredoxin  (cytosol)
   Genes: CYP11B1 or CYP11B2

11. HMR_1951, EC 1.1.1.145, 5.3.3.1
   11beta,17alpha,21-trihydroxypregnenolone + NAD+ -> cortisol + H+ + NADH  (cytosol)
   Genes: HSD3B1 or HSD3B2

12. 21-Deoxycortisol, Hydrogen-Donor:Oxygen Oxidoreductase (21-Hydroxylating), EC 1.14.99.10
   cortisol + H2O + NADP+ -> 21-deoxycortisol + H+ + NADPH + O2  (cytosol)
   Genes: CYP21A2

13. Steroid, Hydrogen-Donor:Oxygen Oxidoreductase (17-Alpha-Hydroxylating), EC 1.14.99.9
   21-deoxycortisol + H2O + NADP+ -> 11beta-hydroxyprogesterone + H+ + NADPH + O2  (cytosol)
   Genes: CYP17A1

14. 11Beta-Hydroxyprogesterone, Hydrogen-Donor:Oxygen Oxidoreductase (21-Hydroxylating), EC 1.14.99.10
   11beta-hydroxyprogesterone + H+ + NADPH + O2 -> corticosterone + H2O + NADP+  (cytosol)
   Genes: CYP21A2

15. HMR_7973, EC 5.3.3.1
   17alpha-hydroxypregnenolone + NAD+ -> 17alpha-hydroxyprogesterone + H+ + NADH  (cytosol)
   Genes: HSD3B1 or HSD3B2

16. Steroid, Reduced-Adrenal-Ferredoxin:Oxygen Oxidoreductase (11-Hydroxylating), EC 1.14.15.4
   17alpha-hydroxyprogesterone + H+ + NADPH + O2 -> 21-deoxycortisol + H2O + NADP+  (cytosol)
   Genes: CYP11B1 or CYP11B2

17. HMR_1931, EC 1.1.1.21
   H+ + isocaproic-aldehyde + NADPH -> 4-methylpentan-1-ol + NADP+  (cytosol)
   Genes: AKR1B1 or AKR1B10
   Evidence: PMID 8645003

18. HMR_1935, EC 1.14.15.6
   20-hydroxycholesterol + 2 H+ + O2 + 2 reduced adrenal ferredoxin -> 20alpha,22beta dihydroxycholesterol + H2O + 2 oxidized adrenal ferredoxin  (cytosol)
   Genes: CYP11A1

19. HMR_1926
   cholesterol-STAR -> cholesterol + STAR  (mitochondria)
   Evidence: PMID 16973755

20. HMR 1927, EC 1.14.13.-
   cholesterol + H+ + NADPH + O2 -> 22beta-hydroxycholesterol + H2O + NADP+  (mitochondria)
   Genes: COQ6 or CYP2E1 or CYP4V2
   Evidence: PMID 9578606, 3024157

21. 22Beta-Hydroxycholesterol:Oxygen Oxidoreductase (Side-Chain-Cleaving), EC 1.14.15.16
   22beta-hydroxycholesterol + H+ + NADPH + O2 -> 20alpha,22beta dihydroxycholesterol + H2O + NADP+  (mitochondria)
   Genes: CYP11A1
   Evidence: PMID 3024157, 9578606

22. 20Alpha, 22Beta-Dihydroxycholesterol, Ferredoxin:Oxygen Oxidoreductase (Side-Chain-Cleaving), EC 1.14.15.16
   20alpha,22beta dihydroxycholesterol + H+ + NADPH + O2 -> 2 H2O + isocaproic-aldehyde + NADP+ + pregnenolone  (mitochondria)
   Genes: CYP11A1
   Evidence: PMID 9578606, 3024157

23. HMR_7935, EC 1.14.15.6
   cholesterol + H+ + NADPH + 2 O2 -> 2 H2O + isocaproic-aldehyde + NADP+ + pregnenolone  (mitochondria)
   Genes: CYP11A1

24. Pregnenolone, Hydrogen-Donor:Oxygen Oxidoreductase (21-Hydroxylating), EC 1.14.99.10
   H+ + NADPH + O2 + pregnenolone -> 21-hydroxypregnenolone + H2O + NADP+  (cytosol)
   Genes: CYP21A2

25. 3Beta-Hydroxy-Delta5-Steroid Dehydrogenase, EC 1.1.1.145, 5.3.3.1
   21-hydroxypregnenolone + NAD+ -> 11-deoxycorticosterone + H+ + NADH  (cytosol)
   Genes: HSD3B1 or HSD3B2

26. HMR_1942, EC 1.14.15.4
   11-deoxycorticosterone + 2 H+ + O2 + 2 reduced ferredoxin -> corticosterone + H2O + 2 oxidized ferredoxin  (cytosol)
   Genes: CYP11B1 or CYP11B2

27. HMR_1943, EC 1.14.13.100
   H+ + NADPH + O2 + pregnenolone -> 7alpha-hydroxypregnenolone + H2O + NADP+  (cytosol)
   Genes: CYP7B1

28. HMR_2003, EC 1.1.1.213
   3alpha-hydroxy-5alpha-pregnan-20-one + NADP+ <-> 5alpha-pregnane-3,20-dione + H+ + NADPH  (cytosol)
   Genes: AKR1C2 or AKR1C1 or AKR1C3 or AKR1C4

29. Transferred to 1.3.1.30 And 1.3.1.22
   5alpha-pregnane-3,20-dione + NADP+ <-> H+ + NADPH + progesterone  (cytosol)
   Genes: SRD5A3 or SRD5A1 or SRD5A2

30. Progesterone, Reduced Ferredoxin:Oxygen Oxidoreductase (11-Hydroxylating), EC 1.14.15.4
   H+ + NADPH + O2 + progesterone -> 11beta-hydroxyprogesterone + H2O + NADP+  (cytosol)
   Genes: CYP11B1 or CYP11B2

31. Steroid 21-Monooxygenase, EC 1.14.99.10
   H+ + NADPH + O2 + progesterone -> 11-deoxycorticosterone + H2O + NADP+  (cytosol)
   Genes: CYP21A2
   Evidence: PMID 3487786, 3038528

32. HMR_7976
   H+ + NADPH + progesterone -> 20alpha-hydroxy-4-pregnen-3-one + NADP+  (cytosol)
   Genes: AKR1C1

33. HMR_10066
   20alpha-hydroxy-4-pregnen-3-one + NAD+ -> H+ + NADH + progesterone  (cytosol)
   Genes: AKR1C1
   Evidence: PMID 11013348, 6935192, 10557352, 8172618

34. HMR_2004, EC 1.1.1.50
   5alpha-pregnane-3,20-dione + H+ + NADH <-> allopregnanolone + NAD+  (cytosol)
   Genes: AKR1C4
   Evidence: PMID 12416991

35. HMR_2005, EC 1.14.99.10
   allopregnanolone + H+ + NADH + O2 -> 21-hydroxyallopregnanolone + H2O + NAD+  (cytosol)
   Genes: CYP21A2
   Evidence: PMID 12376740

36. HMR_2009, EC 1.14.15.4
   11-deoxycorticosterone + H+ + NADPH + O2 -> corticosterone + H2O + NADP+  (mitochondria)
   Genes: CYP11B1 or CYP11B2
   Evidence: PMID 2592361, 1741400

37. Corticosterone 18-Monooxygenase, EC 1.14.15.5
   corticosterone + H+ + NADPH + O2 -> 18-hydroxycorticosterone + H2O + NADP+  (mitochondria)
   Genes: CYP11B2
   Evidence: PMID 2592361, 2256920

38. Corticosterone 18-Monooxygenase, EC 1.14.15.5
   18-hydroxycorticosterone + H+ + NADPH + O2 -> aldosterone + 2 H2O + NADP+  (mitochondria)
   Genes: CYP11B2
   Evidence: PMID 2592361, 2256920

39. HMR_4766, EC 2.4.1.17
   bilirubin + 2 UDP-glucuronate -> bilirubin-bisglucuronoside + 2 UDP  (endoplasmic reticulum)
   Genes: UGT2B10 or UGT2A3 or UGT2B28 or UGT3A1 or UGT2B4 or UGT1A6 or UGT3A2 or UGT2B7 or UGT2A1 or UGT2B15 or UGT2B17 or UGT2B11 or UGT1A5 or UGT1A9 or UGT1A1 or ENSG00000242366 or UGT1A10 or UGT1A3 or UGT1A7 or UGT1A4
   Evidence: PMID 10575553, 12920162, 16399341

40. HMR_6793, EC 1.11.1.8
   iodine + tyrosine -> 3-iodo-L-tyrosine + H+ + hydroiodic acid  (cytosol)
   Genes: TPO

41. HMR_6794, EC 1.11.1.8
   3-iodo-L-tyrosine + iodine -> 3,5-diiodo-L-tyrosine + H+ + hydroiodic acid  (cytosol)
   Genes: TPO

42. HMR_6795, EC 1.11.1.8
   2 3,5-diiodo-L-tyrosine + H2O2 -> dehydroalanine + 2 H2O + thyroxine  (cytosol)
   Genes: TPO

43. HMR_6796, EC 1.11.1.8
   3,5-diiodo-L-tyrosine + 3-iodo-L-tyrosine + H2O2 -> dehydroalanine + 2 H2O + triiodothyronine  (cytosol)
   Genes: TPO

44. HMR_7930, EC 5.3.3.1
   NAD+ + pregnenolone -> H+ + NADH + progesterone  (cytosol)
   Genes: HSD3B1 or HSD3B2

45. HMR_7934, EC 1.14.15.5
   11-deoxycorticosterone + H+ + NADPH + 2 O2 -> aldosterone + 2 H2O + NADP+  (mitochondria)
   Genes: CYP11B2

46. HMR_7942, EC 1.1.1.146
   cortisone + H+ + NADPH <-> cortisol + NADP+  (endoplasmic reticulum)
   Genes: HSD11B1

47. HMR_7943, EC 1.1.1.-
   cortisone + H+ + NADH <-> cortisol + NAD+  (endoplasmic reticulum)
   Genes: HSD11B2

48. RE2768, EC 2.3.1.65
   cortisol + H+ + NADPH -> 11beta-hydroxyandrost-4-ene-3,17-dione + acetaldehyde + H2O + NADP+  (endoplasmic reticulum)
   Genes: CYP17A1
   Evidence: PMID 10049998

49. HMR_7945, EC 3.1.6.2
   estrone 3-sulfate + H2O -> estrone + H+ + sulfate  (endoplasmic reticulum)
   Genes: STS

50. HMR_7962, EC 2.4.1.17
   estrone + UDP-glucuronate -> estrone-glucuronide + UDP  (endoplasmic reticulum)
   Genes: UGT1A1 or ENSG00000242366 or UGT1A10

51. HMR_7968, EC 1.1.1.62, 1.1.1.64
   estrone + H+ + NADH -> estradiol-17beta + NAD+  (endoplasmic reticulum)
   Genes: HSD17B6 or HSD17B2 or HSD17B1 or HSD17B7 or HSD17B12 or HSD17B11 or HSD17B8

52. HMR_7648, EC 2.4.1.17
   estradiol-17beta + UDP-glucuronate -> estradiol-17beta 3-glucuronide + UDP  (endoplasmic reticulum)
   Genes: UGT2B10 or UGT2A3 or UGT2B28 or UGT3A1 or UGT2B4 or UGT1A6 or UGT3A2 or UGT2B7 or UGT2A1 or UGT2B15 or UGT2B17 or UGT2B11 or UGT1A5 or UGT1A9 or UGT1A1 or ENSG00000242366 or UGT1A10 or UGT1A3 or UGT1A7 or UGT1A4

53. ESTRr
   estradiol-17beta + H+ + NADPH + O2 -> estriol + H2O + NADP+  (endoplasmic reticulum)

54. HMR_7984, EC 2.4.1.17
   estriol + UDP-glucuronate -> 16-glucuronide-estriol + UDP  (endoplasmic reticulum)
   Genes: UGT2B28 or UGT2B4 or UGT1A1 or ENSG00000242366 or UGT1A10

55. 17Beta-Estradiol 17-Dehydrogenase, EC 1.1.1.62, 1.1.1.64
   estrone [endoplasmic reticulum] + H+ [cytosol] + NADPH [endoplasmic reticulum] -> estradiol-17beta [endoplasmic reticulum] + NADP+ [endoplasmic reticulum]
   Genes: HSD17B6 or HSD17B2 or HSD17B1 or HSD17B7 or HSD17B12 or HSD17B11 or HSD17B8
   Evidence: PMID 19027824

56. Testicular 17-Beta-Hydroxysteroid Dehydrogenase, EC 1.1.1.62
   estrone + H+ + NADPH -> estradiol-17beta + NADP+  (endoplasmic reticulum)
   Genes: HSD17B7
   Evidence: PMID 12732193

57. Steryl-Sulfatase, EC 3.1.6.2
   H2O + 17alpha-hydroxypregnenolone sulfate <-> 17alpha-hydroxypregnenolone + H+ + sulfate  (endoplasmic reticulum)
   Genes: STS
   Evidence: PMID 10049998, 1606923

58. HMR_7936, EC 1.14.99.9
   17alpha-hydroxypregnenolone + H+ + NADPH + 0.5 O2 -> acetaldehyde + dehydroepiandrosterone + H2O + NADP+  (endoplasmic reticulum)
   Genes: CYP17A1

59. HMR_7954, EC 5.3.3.1
   dehydroepiandrosterone + NAD+ -> 4-androstene-3,17-dione + H+ + NADH  (endoplasmic reticulum)
   Genes: HSD3B1 or HSD3B2

60. HMR_7940
   4-androstene-3,17-dione + NADPH + 2 O2 -> estrone + formate + 2 H2O + NADP+  (endoplasmic reticulum)
   Genes: CYP3A43 or CYP2D6 or CYP3A5 or CYP2C18 or CYP2E1 or CYP2J2 or CYP19A1 or CYP1B1 or CYP2C9 or CYP2C8 or CYP1A1 or CYP1A2 or CYP4B1 or CYP2U1 or CYP3A4 or CYP3A7 or CYP2S1 or CYP4F11 or CYP4Z1 or CYP4F12 or CYP4X1 or CYP4F8 or CYP2B6 or CYP2F1 or CYP2A13 or CYP2A7 or CYP2A6 or CYP3A7-CYP3A51P

61. HMR_7955, EC 1.1.1.239
   4-androstene-3,17-dione + H+ + NADH -> NAD+ + testosterone  (endoplasmic reticulum)
   Genes: HSD17B6 or HSD17B2 or HSD17B8

62. HMR_7941
   NADPH + 2 O2 + testosterone -> estradiol-17beta + formate + 2 H2O + NADP+  (endoplasmic reticulum)
   Genes: CYP3A43 or CYP2D6 or CYP3A5 or CYP2C18 or CYP2E1 or CYP2J2 or CYP19A1 or CYP1B1 or CYP2C9 or CYP2C8 or CYP1A1 or CYP1A2 or CYP4B1 or CYP2U1 or CYP3A4 or CYP3A7 or CYP2S1 or CYP4F11 or CYP4Z1 or CYP4F12 or CYP4X1 or CYP4F8 or CYP2B6 or CYP2F1 or CYP2A13 or CYP2A7 or CYP2A6 or CYP3A7-CYP3A51P

63. HMR_7957, EC 1.14.14.1
   H+ + NADPH + O2 + testosterone -> 19-hydroxytestosterone + H2O + NADP+  (endoplasmic reticulum)
   Genes: CYP3A43 or CYP2D6 or CYP3A5 or CYP2C18 or CYP2E1 or CYP2J2 or CYP19A1 or CYP1B1 or CYP2C9 or CYP2C8 or CYP1A1 or CYP1A2 or CYP4B1 or CYP2U1 or CYP3A4 or CYP3A7 or CYP2C19 or CYP2S1 or CYP4F11 or CYP4Z1 or CYP4F12 or CYP4X1 or CYP4F8 or CYP2B6 or CYP2F1 or CYP2A13 or CYP2A7 or CYP2A6 or CYP3A7-CYP3A51P

64. HMR_7958, EC 1.14.14.1
   H+ + NADPH + O2 + testosterone -> 6beta-hydroxytestosterone + H2O + NADP+  (endoplasmic reticulum)
   Genes: CYP3A7 or CYP3A7-CYP3A51P

65. HMR_7959, EC 2.4.1.17
   testosterone + UDP-glucuronate -> testosterone glucuronide + UDP  (endoplasmic reticulum)
   Genes: UGT2B28 or UGT2B7 or UGT2B17 or UGT1A1 or ENSG00000242366 or UGT1A10

66. HMR_7939, EC 5.3.3.1
   17alpha-hydroxypregnenolone + NAD+ -> 17alpha-hydroxyprogesterone + H+ + NADH  (endoplasmic reticulum)
   Genes: HSD3B1 or HSD3B2

67. HMR_7928, EC 1.14.99.10
   17alpha-hydroxyprogesterone + H+ + NADPH + O2 -> 11-deoxycortisol + H2O + NADP+  (endoplasmic reticulum)
   Genes: CYP21A2

68. HMR_7938, EC 1.14.99.9
   17alpha-hydroxyprogesterone + H+ + NADPH + 0.5 O2 -> 4-androstene-3,17-dione + acetaldehyde + H2O + NADP+  (endoplasmic reticulum)
   Genes: CYP17A1

69. HMR_7948, EC 3.1.6.2
   H2O + pregnenolone sulfate -> H+ + pregnenolone + sulfate  (endoplasmic reticulum)
   Genes: STS

70. HMR_7931, EC 5.3.3.1
   NAD+ + pregnenolone -> H+ + NADH + progesterone  (endoplasmic reticulum)
   Genes: HSD3B1 or HSD3B2

71. HMR_7932, EC 1.14.99.10
   H+ + NADPH + O2 + progesterone -> 11-deoxycorticosterone + H2O + NADP+  (endoplasmic reticulum)
   Genes: CYP21A2

72. HMR_7937, EC 1.14.99.9
   H+ + NADPH + O2 + progesterone -> 17alpha-hydroxyprogesterone + H2O + NADP+  (endoplasmic reticulum)
   Genes: CYP17A1

73. HMR_7950, EC 3.1.6.2
   cholesterol-sulfate + H2O -> cholesterol + H+ + sulfate  (endoplasmic reticulum)
   Genes: STS

74. HMR_7952, EC 3.1.6.2
   dehydroepiandrosterone sulfate + H2O -> dehydroepiandrosterone + H+ + sulfate  (endoplasmic reticulum)
   Genes: STS

75. HMR_7965, EC 2.4.1.17
   androsterone + UDP-glucuronate -> androsterone-glucuronide + UDP  (endoplasmic reticulum)
   Genes: UGT2B28 or UGT2B7 or UGT2B17 or UGT1A1 or ENSG00000242366 or UGT1A10

76. HMR_7970, EC 1.1.1.270
   androsterone + H+ + NADPH + 1.5 O2 -> 16alpha-hydroxydehydroepiandrosterone + 2 H2O + NADP+  (endoplasmic reticulum)
   Genes: HSD17B7

77. HMR_7971, EC 5.3.3.1
   16alpha-hydroxydehydroepiandrosterone + H+ + NADH -> 5alpha-androstane-3,17-dione + H2O + NAD+  (endoplasmic reticulum)
   Genes: HSD3B1 or HSD3B2

78. HMR_7972, EC 5.3.3.1
   16alpha-hydroxydehydroepiandrosterone + H+ + NADPH -> 5alpha-androstane-3,17-dione + H2O + NADP+  (endoplasmic reticulum)
   Genes: HSD3B1 or HSD3B2

79. HMR_7974, EC 2.8.2.14
   5-alpha-dihydrotestosterone + PAPS -> 5alpha-dihydrotestosterone-sulfate + H+ + PAP  (cytosol)
   Genes: SULT2A1

80. HMR_7978, EC 2.8.2.14
   PAPS + testosterone -> H+ + PAP + testosterone sulfate  (cytosol)
   Genes: SULT2A1

81. HMR_7980, EC 2.4.1.17
   etiocholanolone + UDP-glucuronate -> etiocholan-3alpha-ol-17-one 3-glucuronide + UDP  (endoplasmic reticulum)
   Genes: UGT1A1 or ENSG00000242366 or UGT1A10

82. HMR_7987, EC 2.4.1.17
   5-alpha-dihydrotestosterone + UDP-glucuronate -> 5alpha-dihydrotestosterone-glucuronide + UDP  (endoplasmic reticulum)
   Genes: UGT2B28 or UGT2B4 or UGT1A1 or ENSG00000242366 or UGT1A10

83. UDP-Glucuronosyltransferase 1-10 Precursor, Microsomal, EC 2.4.1.17
   bilirubin + UDP-glucuronate <-> bilirubin-monoglucuronoside + UDP  (endoplasmic reticulum)
   Genes: ENSG00000242366
   Evidence: PMID 7945246

84. RE1096, EC 2.4.1.17
   NADPH + O2 + 17alpha-hydroxyprogesterone -> acetate + H2O + NADP+ + 4-androstene-3,17-dione  (mitochondria)
   Genes: CYP17A1
   Evidence: PMID 10049998, 7578007

85. Steryl-Sulfatase, EC 3.1.6.2
   H2O + 17alpha-hydroxypregnenolone sulfate <-> H+ + sulfate + 17alpha-hydroxypregnenolone  (Golgi apparatus)
   Genes: STS
   Evidence: PMID 10049998, 1606923

86. Steryl-Sulfatase, EC 3.1.6.2
   H2O + cholesterol-sulfate <-> cholesterol + H+ + sulfate  (Golgi apparatus)
   Genes: STS
   Evidence: PMID 10049998, 1606923

87. Steryl-Sulfatase, EC 3.1.6.2
   H2O + pregnenolone sulfate <-> H+ + sulfate + pregnenolone  (Golgi apparatus)
   Genes: STS
   Evidence: PMID 10049998, 1606923

88. Steryl-Sulfatase, EC 3.1.6.2
   H2O + 17alpha-hydroxypregnenolone sulfate <-> H+ + sulfate + 17alpha-hydroxypregnenolone  (lysosome)
   Genes: STS
   Evidence: PMID 10049998, 1606923

89. Steryl-Sulfatase, EC 3.1.6.2
   H2O + cholesterol-sulfate <-> cholesterol + H+ + sulfate  (lysosome)
   Genes: STS
   Evidence: PMID 10049998, 1606923

90. Steryl-Sulfatase, EC 3.1.6.2
   H2O + pregnenolone sulfate <-> H+ + sulfate + pregnenolone  (lysosome)
   Genes: STS
   Evidence: PMID 10049998, 1606923

91. RE1134, EC 2.4.1.17
   NADPH + O2 + 17alpha-hydroxypregnenolone -> acetate + H2O + NADP+ + dehydroepiandrosterone  (mitochondria)
   Genes: CYP17A1
   Evidence: PMID 10049998, 7578007

92. Hydroxylation of Androst-4-Ene-3, 17-Dione, EC 1.14.14.1
   4-androstene-3,17-dione + H+ + NADPH + O2 -> H2O + NADP+ + 19-Hydroxyandrost-4-Ene-3,17-Dione  (cytosol)
   Genes: CYP2D6
   Evidence: PMID 21962087

93. Formation of 21-Hydroxypregnenolone, EC 1.14.99.10
   H+ + NADPH + O2 + pregnenolone -> H2O + NADP+ + 21-Hydroxypregnenolone  (cytosol)
   Genes: CYP21A2
   Evidence: PMID 21962087

94. ESTR2r, EC 6.2.1.2
   16alpha-hydroxyestrone + H+ + NADH -> estriol + NAD+  (endoplasmic reticulum)

95. HMR_10071
   NADP+ + 5alpha-Pregnan-20alpha-ol-3-one -> 5alpha-pregnane-3,20-dione + H+ + NADPH  (cytosol)
   Genes: AKR1C3
   Evidence: PMID 6935192

96. HMR_10072
   NADP+ + 17alpha,20alpha-Dihydroxypregn-4-en-3-one -> 17alpha-hydroxyprogesterone + H+ + NADPH  (cytosol)
   Genes: AKR1C3
   Evidence: PMID 6935192

Subsystem: Steroid metabolism